One subsystem of EMBL GEMs Lascolabacillus massiliensis SIT8, a genome-scale metabolic model of Lascolabacillus massiliensis SIT8: 34 reactions and 14 genes.
The model file names no subsystems; reactions are grouped by the subsystem or pathway that their identifiers have in BiGG, VMH, KEGG or MetaCyc, so a group may be only a fragment of its pathway.

reaction | equation | compartment | EC | gene rule | PMID
Acetaldehyde reversible transport | Acetaldehyde [extracellular space] <=> Acetaldehyde [cytosol] | several | - | none (spontaneous) | -
Alanine-Sodium symporter | L-Alanine [extracellular space] + Sodium [extracellular space] => L-Alanine [cytosol] + Sodium [cytosol] | several | - | WP_053826734.1 | -
D arabinose reversible transport | D Arabinose [extracellular space] <=> D Arabinose [cytosol] | several | - | - | -
L arganine reversible transport via proton symport | L-Arginine [extracellular space] + H+ [extracellular space] => L-Arginine [cytosol] + H+ [cytosol] | several | - | WP_053826071.1 | -
Choline transport via proton symport | Choline [extracellular space] + H+ [extracellular space] <=> Choline [cytosol] + H+ [cytosol] | several | - | - | -
CO2 transporter via diffusion | CO2 [extracellular space] <=> CO2 [cytosol] | several | - | none (spontaneous) | -
Deoxyadenosine transport in via proton symport | Deoxyadenosine [extracellular space] + H+ [extracellular space] => Deoxyadenosine [cytosol] + H+ [cytosol] | several | - | WP_053825885.1 | -
Deoxycytidine transport in via proton symport | Deoxycytidine [extracellular space] + H+ [extracellular space] => Deoxycytidine [cytosol] + H+ [cytosol] | several | - | WP_053825885.1 | -
Deoxyguanosine transport in via proton symport | Deoxyguanosine [extracellular space] + H+ [extracellular space] => Deoxyguanosine [cytosol] + H+ [cytosol] | several | - | WP_053825885.1 | -
Deoxyinosine transport in via proton symport | Deoxyinosine [extracellular space] + H+ [extracellular space] => Deoxyinosine [cytosol] + H+ [cytosol] | several | - | WP_053825885.1 | -
Deoxyuridine transport in via proton symport | Deoxyuridine [extracellular space] + H+ [extracellular space] => Deoxyuridine [cytosol] + H+ [cytosol] | several | - | WP_053825885.1 | -
Ethanolamine transport via diffusion  extracellular | Ethanolamine [extracellular space] <=> Ethanolamine [cytosol] | several | - | - | -
L-fucose transport via proton symport | L-Fucose [extracellular space] + H+ [extracellular space] <=> L-Fucose [cytosol] + H+ [cytosol] | several | - | WP_053827063.1 | -
D glucosamine 6 phosphate reversible uniport | D-Glucosamine 6-phosphate [extracellular space] <=> D-Glucosamine 6-phosphate [cytosol] | several | - | - | -
D-glucose transport in via proton symport | D-Glucose [extracellular space] + H+ [extracellular space] => D-Glucose [cytosol] + H+ [cytosol] | several | - | WP_053826100.1 or WP_053826270.1 | -
Glycolate transport via proton symport, reversible | Glycolate [extracellular space] + H+ [extracellular space] <=> Glycolate [cytosol] + H+ [cytosol] | several | - | - | -
Guanosine transport in via proton symport | Guanosine [extracellular space] + H+ [extracellular space] => Guanosine [cytosol] + H+ [cytosol] | several | - | WP_053825885.1 | -
H2O transport via diffusion | H2O [extracellular space] <=> H2O [cytosol] | several | - | WP_053827265.1 (can also be spontaneous) | -
H2St | Hydrogen sulfide [extracellular space] <=> Hydrogen sulfide [cytosol] | several | - | none (spontaneous) | -
Potassium reversible transport  via proton symport | H+ [extracellular space] + Potassium [extracellular space] => H+ [cytosol] + Potassium [cytosol] | several | - | WP_053826267.1 | -
Lactose transport via proton symport | H+ [extracellular space] + Lactose [extracellular space] <=> H+ [cytosol] + Lactose [cytosol] | several | - | - | -
D mannose transport in via proton symport | H+ [extracellular space] + D-Mannose [extracellular space] => H+ [cytosol] + D-Mannose [cytosol] | several | - | WP_053826100.1 | -
Sodium proton antiporter  HNA is 11 | Sodium [cytosol] + H+ [extracellular space] => H+ [cytosol] + Sodium [extracellular space] | several | - | WP_045089356.1 | -
Ammonia reversible transport | Ammonium [extracellular space] <=> Ammonium [cytosol] | several | - | WP_082331580.1 (can also be spontaneous) | -
NMN permease | NMN [extracellular space] => NMN [cytosol] | several | - | WP_045090135.1 | -
NO transport (diffusion) | Nitric oxide [extracellular space] <=> Nitric oxide [cytosol] | several | - | - | -
O2 transport  diffusion | O2 [extracellular space] <=> O2 [cytosol] | several | - | none (spontaneous) | -
Putrescine/ornithine antiporter | Ornithine [cytosol] + Putrescine [extracellular space] <=> Putrescine [cytosol] + Ornithine [extracellular space] | several | - | WP_082331533.1 | -
Pyridoxine transport via diffusion | Pyridoxine [extracellular space] <=> Pyridoxine [cytosol] | several | - | - | -
SO4t4 2 | 2 Sodium [extracellular space] + Sulfate [extracellular space] => 2 Sodium [cytosol] + Sulfate [cytosol] | several | - | WP_045090272.1 | -
Spermidine transport out via proton antiport | Spermidine [cytosol] + H+ [extracellular space] => H+ [cytosol] + Spermidine [extracellular space] | several | - | - | -
Uracil transport via facilated diffusion | Uracil [extracellular space] <=> Uracil [cytosol] | several | - | WP_053827156.1 | -
Uridine transport in via proton symport | H+ [extracellular space] + Uridine [extracellular space] => H+ [cytosol] + Uridine [cytosol] | several | - | WP_053825885.1 | -
Xanthosine transport in via proton symport | H+ [extracellular space] + Xanthosine [extracellular space] <=> H+ [cytosol] + Xanthosine [cytosol] | several | - | WP_053825885.1 | -

Subsystem: Transport, extracellular